AGORA2 Escherichia coli DEC4D: N-glycan degradation
Organism: Escherichia coli DEC4D
8 reactions and 9 genes.

1. CMP-N-acetylneuraminate:alpha-N-acetylneuraminyl-2,3-beta-D-galactoside alpha-2,8-N-acetylneuraminyltransferase
   CMP-N-acetyl-beta-neuraminate(2-) + alpha-N-acetylneuraminosyl-(2->3)-beta-D-galactosyl-(1->4)-beta-D-glucosylceramide(1-) <=> CMP + GD3 + H+  (cytosol)
   Genes: BC60_RS22880 or WP_000347215.1

2. CMP-N-acetylneuraminate:alpha-N-acetylneuraminyl-2,3-beta-D-galactoside alpha-2,8-N-acetylneuraminyltransferase
   alpha-N-Acetylneuraminyl-2,3-beta-D-galactosyl-R + CMP-N-acetyl-beta-neuraminate(2-) <=> alpha-N-Acetylneuraminyl-2,8-alpha-N-acetylneuraminyl-2,3-beta-D- galactosyl-R + CMP + H+  (cytosol)
   Genes: BC60_RS22880 or WP_000347215.1

3. Acylneuraminyl hydrolase
   N-acetylneuraminate + GT1b <=> GQ1 + H2O  (cytosol)
   Genes: WP_000871478.1

4. Acylneuraminyl hydrolase
   N-acetylneuraminate + D-galactosyl-N-acylsphingosine + H+ <=> N-Acetylneuraminyl-Galactosylceramide + H2O  (cytosol)
   Genes: WP_000871478.1

5. beta-L-galactose-1-phosphate phosphohydrolase
   D-galactopyranose 1-phosphate + H2O <=> L-Galactose + phosphate  (cytosol)
   Genes: WP_001302045.1

6. Dolichyl-beta-D-mannosyl-phosphate dolichylphosphohydrolase
   Dolichyl phosphate D-mannose, human liver homolog + 10 H2O <=> dolichyl phosphate(2-) + 10 H+ + 10 D-Mannose  (cytosol)
   Genes: WP_001302384.1

7. D-Galactosyl-N-acetyl-D-galactosaminyl-(N-acetylneuraminyl)-D- galactosyl-D-glucosylceramide galactohydrolase
   ganglioside GM1 + H2O <=> N-Acetyl-D-galactosaminyl-1,4-beta-N-acetylneuraminyl-2,3-alpha-D- galactosyl-1,4-beta-D-glucosylceramide + D-Galactose  (cytosol)
   Genes: BC60_RS23255 or WP_000177948.1

8. UDP-alpha-D-galactose:D-galactosyl-(1->4)-beta-D-glucosyl-R 3-beta-galactosyltransferase
   D-Galactosyl-1,4-beta-D-glucosyl-R + UDP-D-galactose(2-) <=> D-Galactosyl-1,3-beta-D-galactosyl-1,4-beta-D-glucosyl-R + H+ + UDP  (cytosol)
   Genes: WP_000139661.1 or BC60_RS00130

Genes: BC60_RS22880, WP_000347215.1, WP_000871478.1, WP_001302045.1, WP_001302384.1, BC60_RS23255, WP_000177948.1, WP_000139661.1, BC60_RS00130